Nitrogen metabolism in Spiroplasma kunkelii CR2-3x
Subsystem of KBase model GCF_001274875.1, a genome-scale metabolic model of Spiroplasma kunkelii CR2-3x. It holds 4 reactions.
The model file names no subsystems; reactions are grouped by the subsystem or pathway that their identifiers have in BiGG, VMH, KEGG or MetaCyc, so a group may be only a fragment of its pathway.

- H2O + NAD + Nitrous oxide -> NADH + H+ + 2 NO in the cytosol. nitrous-oxide:NAD+ oxidoreductase (EC 1.7.1.14), no gene assigned.
- H2O + Cytochrome c3+ + NO -> 2 H+ + Nitrite + Cytochrome c2+ in the cytosol. nitric-oxide:ferricytochrome-c oxidoreductase (EC 1.7.2.1), no gene assigned.
- 8 H+ + Nitrite + 6 Reducedferredoxin -> 2 H2O + NH3 + 6 Oxidizedferredoxin in the cytosol. Ammonia:ferredoxin oxidoreductase (EC 1.7.7.1), no gene assigned.
- 16 ADP + 16 Phosphate + 2 NH3 + 6 H+ + 8 Oxidizedferredoxin + H2 -> 16 H2O + 16 ATP + N2 + 8 Reducedferredoxin in the cytosol. reduced ferredoxin:dinitrogen oxidoreductase (ATP-hydrolysing) (EC 1.18.6.1), no gene assigned.